Cardiolipin Biosynthesis CL(16:1(9Z)/18:2(9Z,12Z)/18:0/18:2(9Z,12Z)) (SMP0210263)

Organism: Homo sapiens
Category: Metabolite Pathway / Metabolic

Description:
Cardiolipin (CL) is an important component of the inner mitochondrial membrane where it constitutes about 20% of the total lipid composition. It is essential for the optimal function of numerous enzymes that are involved in mitochondrial energy metabolism (Wikipedia). Cardiolipin biosynthesis occurs mainly in the mitochondria, but there also exists an alternative synthesis route for CDP-diacylglycerol that takes place in the endoplasmic reticulum. This second route may supplement this pathway. All membrane-localized enzymes are coloured dark green in the image. First, dihydroxyacetone phosphate (or glycerone phosphate) from glycolysis is used by the cytosolic enzyme glycerol-3-phosphate dehydrogenase [NAD(+)] to synthesize sn-glycerol 3-phosphate. Second, the mitochondrial outer membrane enzyme glycerol-3-phosphate acyltransferase esterifies an acyl-group to the sn-1 position of sn-glycerol 3-phosphate to form 1-acyl-sn-glycerol 3-phosphate (lysophosphatidic acid or LPA). Third, the enzyme 1-acyl-sn-glycerol-3-phosphate acyltransferase converts LPA into phosphatidic acid (PA or 1,2-diacyl-sn-glycerol 3-phosphate) by esterifying an acyl-group to the sn-2 position of the glycerol backbone. PA is then transferred to the inner mitochondrial membrane to continue cardiolipin synthesis. Fourth, magnesium-dependent phosphatidate cytidylyltransferase catalyzes the conversion of PA into CDP-diacylglycerol. Fifth, CDP-diacylglycerol--glycerol-3-phosphate 3-phosphatidyltransferase synthesizes phosphatidylglycerophosphate (PGP). Sixth, phosphatidylglycerophosphatase and protein-tyrosine phosphatase dephosphorylates PGP to form phosphatidylglycerol (PG). Last, cardiolipin synthase catalyzes the synthesis of cardiolipin by transferring a phosphatidyl group from a second CDP-diacylglycerol to PG. It requires a divalent metal cation cofactor.

Reactions among these elements:
1. Dihydroxyacetone phosphate + NADH => Glycerol 3-phosphate + NAD; catalysed by Glycerol-3-phosphate dehydrogenase [NAD(+)], cytoplasmic (GPD1)
2. LysoPA(16:1(9Z)/0:0) + Linoleoyl-CoA => PA(16:1(9Z)/18:2(9Z,12Z)) + Coenzyme A; catalysed by 1-Acyl-sn-glycerol-3-phosphate acyltransferase epsilon (AGPAT5)
3. Cytidine triphosphate + PA(16:1(9Z)/18:2(9Z,12Z)) => Pyrophosphate + CDP-DG(16:1(9Z)/18:2(9Z,12Z)); catalysed by Phosphatidate cytidylyltransferase 2 (CDS2)
4. CDP-DG(16:1(9Z)/18:2(9Z,12Z)) + Glycerol 3-phosphate => PGP(16:1(9Z)/18:2(9Z,12Z)) + Cytidine monophosphate; catalysed by CDP-diacylglycerol--glycerol-3-phosphate 3-phosphatidyltransferase, mitochondrial (PGS1)

Proteins:
Glycerol-3-phosphate dehydrogenase [NAD(+)], cytoplasmic (GPD1, P21695); 1-Acyl-sn-glycerol-3-phosphate acyltransferase epsilon (AGPAT5, Q9NUQ2); Phosphatidate cytidylyltransferase 2 (CDS2, O95674); CDP-diacylglycerol--glycerol-3-phosphate 3-phosphatidyltransferase, mitochondrial (PGS1, Q32NB8); Phosphatidylglycerophosphatase and protein-tyrosine phosphatase 1 (PTPMT1, Q8WUK0); Cardiolipin synthase (CRLS1, Q9UJA2)

Metabolites:
CDP-DG(16:1(9Z)/18:2(9Z,12Z)); CDP-DG(18:0/18:2(9Z,12Z)); Cytidine monophosphate; Cytidine triphosphate; Dihydroxyacetone phosphate; Glycerol 3-phosphate; Linoleoyl-CoA; LysoPA(16:1(9Z)/0:0); NAD; NADH; PA(16:1(9Z)/18:2(9Z,12Z)); PG(16:0/16:0); PGP(16:1(9Z)/18:2(9Z,12Z))

References:
PMID 16678169, PMID 21173190, PMID 22409430, PMID 18238778, PMID 16460752, PMID 24549054, PMID 7772607, PMID 14702039, PMID 17974005